One subsystem of Generated by homology with MetaCyc database (JunGeng/Microbiota-D3), a genome-scale metabolic model of an organism or community that the file does not name: 3 reactions and 4 genes.

- alpha-D-glucosamine 6-phosphate + H2O <-> ammonium + beta-D-fructofuranose 6-phosphate in the system. glucosamine 6-phosphate isomerase;glucosamine-6-phosphate deaminase (EC 3.5.99.6), encoded by WP_003499889.1 or WP_003504867.1.
- ATP + N-Acetyl-D-glucosamine -> ADP + N-Acetyl-D-glucosamine 6-phosphate + H+ in the system. N-acetylglucosamine kinase;N-acetyl-D-glucosamine kinase (EC 2.7.1.59), encoded by WP_003503468.1.
- N-Acetyl-D-glucosamine 6-phosphate + H2O -> acetate + D-Glucosamine phosphate in the system. N-acetylglucosamine-6-phosphate deacetylase (EC 3.5.1.25), encoded by WP_003500931.1.

Genes: WP_003499889.1, WP_003504867.1, WP_003500931.1, WP_003503468.1

Subsystem: chitin derivatives degradation